AGORA2 Moraxella catarrhalis CO72: Bile acid metabolism
Organism: Moraxella catarrhalis CO72
4 reactions and 2 genes.
Reactions are grouped by the subsystem they have in other AGORA2 strains.

1. 7alpha,12alpha-dihydroxy-3-oxochol-4-enoate hydro-lyase
   7alpha,12alpha-Dihydroxy-3-oxochol-4-enoate <=> H2O + 12alpha-Hydroxy-3-oxochola-4,6-dienoate  (cytoplasm)
   Genes: WP_036351027.1

2. Glycodeoxycholate hydrolysis by bile salt hydrolase (EC 3.5.1.24), periplasmatic
   Glycodeoxycholic Acid + H2O => deoxycholic acid + Glycine + H+  (periplasm)

3. rxn03289
   3alpha,7alpha,12alpha,24-Tetrahydroxy-5beta-cholestanoyl-CoA + NAD+ <=> 3alpha,7alpha,12alpha-trihydroxy-24-oxo-5beta-cholestan-26-oyl-CoA(4-) + H+ + NADH  (cytoplasm)
   Genes: E9W_RS00165

4. Taurodeoxycholate hydrolysis by bile salt hydrolase (EC 3.5.1.24), periplasmatic
   H2O + Taurodeoxycholic acid => deoxycholic acid + Taurine  (periplasm)

Genes: WP_036351027.1, E9W_RS00165